One subsystem of AGORA2 Bacillus atrophaeus BACI051 N, a genome-scale metabolic model of Bacillus atrophaeus BACI051 N, version 2.01: 14 reactions and 24 genes.

1. Alanine glyoxylate aminotransferase (irreversible), EC 2.6.1.44
   L-alanine + glyoxylate => Glycine + Pyruvate  (cytosol)
   Genes: BAC51N_RS07770 and BAC51N_RS07770

2. ala-L[c]:3-oxopropanoate aminotransferase, EC 2.6.1.18
   2-methyl-3-oxopropanoate + L-alanine <=> (S)-3-aminoisobutyric acid + Pyruvate  (cytosol)
   Genes: WP_003327785.1

3. L-alanine dehydrogenase, EC 1.4.1.1
   L-alanine + Water + Nicotinamide adenine dinucleotide => proton + Nicotinamide adenine dinucleotide - reduced + Ammonium + Pyruvate  (cytosol)
   Genes: 876283.3.1542.peg

4. Alanine Racemase, EC 5.1.1.1
   L-alanine <=> D-alanine  (cytosol)
   Genes: 876283.3.2594.peg or 876283.3.3075.peg

5. D-alanine--D-alanine ligase (EC 6.3.2.4)
   2 D-alanine + ATP => ADP + D-Alanyl-D-alanine + proton + hydrogenphosphate  (cytosol)

6. D-Amino acid dehydrogenase, EC 1.4.99.1
   D-alanine + Flavin adenine dinucleotide oxidized + Water => Flavin adenine dinucleotide reduced + Ammonium + Pyruvate  (cytosol)
   Genes: BAC51N_RS07705 or BAC51N_RS05585

7. D-Aspartate:2-oxoglutarate aminotransferase
   4-hydroxy-2-oxoglutarate(2-) + D-aspartate <=> erythro-4-hydroxy-L-glutamate(1-) + Oxaloacetate  (cytosol)
   Genes: WP_003327785.1

8. Aspartate Transaminase, EC 2.6.1.1
   2-Oxoglutarate + L-aspartate <=> L-glutamate + Oxaloacetate  (cytosol)
   Genes: 876283.3.178.peg or 876283.3.2397.peg or 876283.3.2551.peg or 876283.3.3048.peg or 876283.3.3130.peg or 876283.3.3991.peg or 876283.3.587.peg or 876283.3.588.peg

9. N-Acetyl-L-Aspartate Amidohydrolase, EC 3.5.1.15
   N-acetyl-L-aspartate(2-) + Water => Acetate + L-aspartate  (cytosol)
   Genes: BAC51N_RS07305

10. Argininosuccinate Synthase, EC 6.3.4.5
   L-aspartate + ATP + L-citrulline => AMP + N(omega)-(L-Arginino)succinate + proton + Diphosphate  (cytosol)
   Genes: 876283.3.4200_23.peg

11. Argininosuccinate Lyase, EC 4.3.2.1
   N(omega)-(L-Arginino)succinate <=> L-arginine + Fumarate  (cytosol)
   Genes: 876283.3.3740_25.peg or 876283.3.4199_26.peg

12. Asparagine Synthase (Glutamine-Hydrolysing), EC 6.3.5.4
   L-aspartate + ATP + L-glutamine + Water => AMP + L-asparagine + L-glutamate + proton + Diphosphate  (cytosol)
   Genes: 876283.3.2949_12.peg or 876283.3.600_14.peg

13. L-Asparagine Amidohydrolase / Cyanoamino Acid Metabolism / Nitrogen Metabolism Ec:3.5.1.1 Ec:3.5.1.38
   L-asparagine + Water => L-aspartate + Ammonium  (cytosol)
   Genes: 876283.3.3562_15.peg

14. L-aspartase, EC 4.3.1.1
   L-aspartate => Fumarate + Ammonium  (cytosol)
   Genes: BAC51N_RS16990 or aspA [WP_003325560.1]

Genes: BAC51N_RS07770, 876283.3.1542.peg, 876283.3.2594.peg, 876283.3.3075.peg, 876283.3.3740_25.peg, 876283.3.4199_26.peg, 876283.3.4200_23.peg, 876283.3.2949_12.peg, 876283.3.600_14.peg, BAC51N_RS16990, aspA, 876283.3.178.peg, 876283.3.2397.peg, 876283.3.2551.peg, 876283.3.3048.peg, 876283.3.3130.peg, 876283.3.3991.peg, 876283.3.587.peg, 876283.3.588.peg, BAC51N_RS07705, BAC51N_RS05585, WP_003327785.1, BAC51N_RS07305, 876283.3.3562_15.peg

Subsystem: Alanine and aspartate metabolism